Streptomycin biosynthesis in Aliivibrio salmonicida
Subsystem of Aliivibrio_salmonicida_A_NWS_MAG_00012_testmultiplegenomes (TheMEMOLab/SalmonMicrobialGenomeAtlas_SMGA), a genome-scale metabolic model of Aliivibrio salmonicida. It holds 5 reactions and 5 genes.
The model file names no subsystems; reactions are grouped by the subsystem or pathway that their identifiers have in BiGG, VMH, KEGG or MetaCyc, so a group may be only a fragment of its pathway.

1. 1D myo Inositol 3 phosphate phosphohydrolase, EC 3.1.3.25
   H2O + 1D-myo-Inositol 3-phosphate → Phosphate + Myo-Inositol  (cytosol)
   Genes: Aliivibrio_salmonicida_A_NWS_MAG_00012__testmultiplegenomes.RAST.CDS.736

2. dTTP alpha D glucose 1 phosphate thymidylyltransferase, EC 2.7.7.24
   D-Glucose 1-phosphate + DTTP → Diphosphate + DTDPglucose  (cytosol)
   Genes: Aliivibrio_salmonicida_A_NWS_MAG_00012__testmultiplegenomes.RAST.CDS.387

3. dTDPglucose 4 6 hydro lyase, EC 4.2.1.46
   DTDPglucose → H2O + DTDP-4-dehydro-6-deoxy-D-glucose  (cytosol)
   Genes: Aliivibrio_salmonicida_A_NWS_MAG_00012__testmultiplegenomes.RAST.CDS.388

4. dTDP 4 dehydro 6 deoxy D glucose 3 5 epimerase, EC 5.1.3.13
   DTDP-4-dehydro-6-deoxy-D-glucose ⇌ DTDP-4-dehydro-6-deoxy-L-mannose  (cytosol)
   Genes: Aliivibrio_salmonicida_A_NWS_MAG_00012__testmultiplegenomes.RAST.CDS.385

5. dTDP 6 deoxy L mannose NADP plus 4 oxidoreductase, EC 1.1.1.133
   Nicotinamide adenine dinucleotide phosphate + DTDP-L-rhamnose ⇌ H+ + Nicotinamide adenine dinucleotide phosphate - reduced + DTDP-4-dehydro-6-deoxy-L-mannose  (cytosol)
   Genes: Aliivibrio_salmonicida_A_NWS_MAG_00012__testmultiplegenomes.RAST.CDS.386